Mada85 (Talon-Jost/SynCom): trehalose degradation IV
Organism: an organism or community that the file does not name
3 reactions and 4 genes.

reaction | equation | compartment | EC | gene rule | PMID
rxn00216_c0: ATP:D-glucose 6-phosphotransferase | D-Glucose + ATP => H+ + ADP + D-glucose-6-phosphate | cytosol | 2.7.1.1, 2.7.1.2 | gnl_DSMZ_unitig_0_quiver_consensus_1389024_1389956 or gnl_DSMZ_unitig_0_quiver_consensus_1389965_1390927 or gnl_DSMZ_unitig_0_quiver_consensus_1551657_1550896 or gnl_DSMZ_unitig_0_quiver_consensus_1924343_1925011 | -
rxn01169_c0: ATP:beta-D-glucose 6-phosphotransferase | beta-D-Glucose + ATP => H+ + ADP + beta-D-Glucose 6-phosphate | cytosol | 2.7.1.1, 2.7.1.2 | gnl_DSMZ_unitig_0_quiver_consensus_1389024_1389956 or gnl_DSMZ_unitig_0_quiver_consensus_1389965_1390927 or gnl_DSMZ_unitig_0_quiver_consensus_1551657_1550896 or gnl_DSMZ_unitig_0_quiver_consensus_1924343_1925011 | -
rxn15249_c0: ATP:alpha-D-glucose 6-phosphotransferase | ATP + ALPHA-D-GLUCOSE => H+ + ADP + 6-O-phosphonato-alpha-D-glucopyranose | cytosol | 2.7.1.1, 2.7.1.2 | gnl_DSMZ_unitig_0_quiver_consensus_1389024_1389956 or gnl_DSMZ_unitig_0_quiver_consensus_1389965_1390927 or gnl_DSMZ_unitig_0_quiver_consensus_1551657_1550896 or gnl_DSMZ_unitig_0_quiver_consensus_1924343_1925011 | -

Genes: gnl_DSMZ_unitig_0_quiver_consensus_1389024_1389956, gnl_DSMZ_unitig_0_quiver_consensus_1389965_1390927, gnl_DSMZ_unitig_0_quiver_consensus_1551657_1550896, gnl_DSMZ_unitig_0_quiver_consensus_1924343_1925011